D-Glutamine and D-glutamate metabolism in Latilactobacillus sakei
Subsystem of Latilactobacillus_sakei_ELA214065_testmultiplegenomes (TheMEMOLab/SalmonMicrobialGenomeAtlas_SMGA), a genome-scale metabolic model of Latilactobacillus sakei. It holds 3 reactions and 3 genes.
The model file names no subsystems; reactions are grouped by the subsystem or pathway that their identifiers have in BiGG, VMH, KEGG or MetaCyc, so a group may be only a fragment of its pathway.

1. glutamate racemase, EC 5.1.1.3
   L-Glutamate <=> D-Glutamate  (cytosol)
   Genes: Latilactobacillus_sakei_ELA214065__testmultiplegenomes.RAST.CDS.7

2. UDP N acetylmuramoyl L alanine D glutamate ligaseADP forming, EC 6.3.2.9
   ATP + D-Glutamate + UDP-N-acetylmuramoyl-L-alanine => H+ + ADP + Phosphate + UDP-N-acetylmuramoyl-L-alanyl-D-glutamate  (cytosol)
   Genes: Latilactobacillus_sakei_ELA214065__testmultiplegenomes.RAST.CDS.411

3. UDP N acetylmuramate L alanine ligase ADP forming, EC 6.3.2.8
   ATP + L-Alanine + UDP-N-acetylmuramate => H+ + ADP + Phosphate + UDP-N-acetylmuramoyl-L-alanine  (cytosol)
   Genes: Latilactobacillus_sakei_ELA214065__testmultiplegenomes.RAST.CDS.1022

Genes: Latilactobacillus_sakei_ELA214065__testmultiplegenomes.RAST.CDS.7, Latilactobacillus_sakei_ELA214065__testmultiplegenomes.RAST.CDS.411, Latilactobacillus_sakei_ELA214065__testmultiplegenomes.RAST.CDS.1022